methylerythritol phosphate pathway I in Limosilactobacillus fermentum IFO 3956
Subsystem of Generated by homology with MetaCyc database (JunGeng/Microbiota-D3), a genome-scale metabolic model of Limosilactobacillus fermentum IFO 3956. It holds 3 reactions and 4 genes.

- isopentenyl diphosphate ⇌ dimethylallyl diphosphate in the system. isopentenyl-diphosphate Delta-isomerase;isopentenyl-diphosphate delta-isomerase;isopentenyl diphosphate isomerase;isopentenyl pyrophosphate isomerase;IPP isomerase (EC 5.3.3.2), encoded by fni [WP_003683262.1].
- D-glyceraldehyde 3-phosphate + H+ + pyruvate → CO2 + 1-deoxy-D-xylulose 5-phosphate in the system. 1-deoxy-D-xylulose-5-phosphate synthase;1-deoxy-D-xylulose 5-phosphate synthase;1-deoxyxylulose-5-phosphate synthase (EC 2.2.1.7), encoded by WP_003684729.1 or WP_012391676.1.
- 4-(cytidine 5'-diphospho)-2-C-methyl-D-erythritol + ATP → 2-phospho-4-(cytidine 5'-diphospho)-2-C-methyl-D-erythritol + ADP + H+ in the system. 4-(cytidine 5'-diphospho)-2-C-methyl-D-erythritol kinase;4-diphosphocytidyl-2-C-methyl-D-erythritol kinase (EC 2.7.1.148), encoded by ispE [WP_003683980.1].

Genes: fni, WP_003684729.1, WP_012391676.1, ispE